One subsystem of ecoli (jotech/gapseq), a genome-scale metabolic model of an organism or community that the file does not name: 10 reactions and 6 genes.

1. 3-phenylpropanoate,NADH:oxygen oxidoreductase (2,3-hydroxylating), EC 1.14.12.19
   H+ + O2 + NADH + Phenylpropanoate → NAD + cis-3-(3-carboxyethyl)-3,5-cyclohexadiene-1,2-diol  (cytosol)
   Genes: NP_417033.1 and NP_417034.1

2. 3-(cis-5,6-dihydroxycyclohexa-1,3-dien-1-yl)propanoate:NAD+ oxidoreductase, EC 1.3.1.87
   NAD + cis-3-(3-carboxyethyl)-3,5-cyclohexadiene-1,2-diol ⇌ H+ + NADH + 2,3-Dihydroxyphenylpropanoate  (cytosol)
   Genes: NP_417036.1

3. 2,3-dihydroxypheylpropionate 1,2-dioxygenase, EC 1.13.11.16
   O2 + 2,3-Dihydroxyphenylpropanoate → H+ + 2-Hydroxy-6-oxonona-2,4-diene-1,9-dioate  (cytosol)
   Genes: NP_414882.1

4. 2-Hydroxy-6-oxonona-2,4-diene-1,9-dioate succinylhydrolase, EC 3.7.1.14
   H2O + 2-Hydroxy-6-oxonona-2,4-diene-1,9-dioate → H+ + Succinate + Oxopent-4-enoate  (cytosol)
   Genes: NP_414883.5

5. trans-Cinnamate,NADH:oxygen oxidoreductase (2,3-hydroxylating), EC 1.14.12.19
   H+ + O2 + NADH + (E)-Cinnamate → NAD + cis-3-(3-Carboxyethenyl)-3,5-cyclohexadiene-1,2-diol  (cytosol)
   Genes: NP_417033.1 and NP_417034.1

6. (2E)-3-(cis-5,6-dihydroxycyclohexa-1,3-dien-1-yl)prop-2-enoate:NAD+ oxidoreductase, EC 1.3.1.87
   NAD + cis-3-(3-Carboxyethenyl)-3,5-cyclohexadiene-1,2-diol ⇌ H+ + NADH + 2,3-dihydroxicinnamic acid  (cytosol)
   Genes: NP_417036.1

7. 2,3-dihydroxycinnamate 1,2-dioxygenase, EC 1.13.11.16
   O2 + 2,3-dihydroxicinnamic acid → H+ + 2-Hydroxy-6-ketononatrienedioate  (cytosol)
   Genes: NP_414882.1

8. 2-hydroxy-6-ketononotrienedioate hydrolase, EC 3.7.1.14
   H2O + 2-Hydroxy-6-ketononatrienedioate → H+ + Fumarate + Oxopent-4-enoate  (cytosol)
   Genes: NP_414883.5

9. 3-(3-hydroxyphenyl)propanoate,NADH:oxygen oxidoreductase (2-hydroxylating), EC 1.14.13.127
   H+ + O2 + NADH + Dihydro-3-coumaric acid → H2O + NAD + 2,3-Dihydroxyphenylpropanoate  (cytosol)
   Genes: NP_414881.1

10. (2E)-3-(3-hydroxyphenyl)prop-2-enoate,NADH:oxygen oxidoreductase (2-hydroxylating), EC 1.14.13.127
   H+ + O2 + NADH + 3-Coumaric acid → H2O + NAD + 2,3-dihydroxicinnamic acid  (cytosol)
   Genes: NP_414881.1

Genes: NP_414883.5, NP_414882.1, NP_417033.1, NP_417034.1, NP_417036.1, NP_414881.1

Subsystem: 3-phenylpropanoate and 3-(3-hydroxyphenyl)propanoate degradation to 2-hydroxypentadienoate